Cardiolipin Biosynthesis CL(i-14:0/17:0/a-21:0/24:0) (SMP0317561, PW323228)

Organism: Mus musculus
Category: Metabolite Pathway / Metabolic
Propagated by homology from PW239254

Description:
Cardiolipin (CL) is an important component of the inner mitochondrial membrane where it constitutes about 20% of the total lipid composition. It is essential for the optimal function of numerous enzymes that are involved in mitochondrial energy metabolism (Wikipedia). Cardiolipin biosynthesis occurs mainly in the mitochondria, but there also exists an alternative synthesis route for CDP-diacylglycerol that takes place in the endoplasmic reticulum. This second route may supplement this pathway. All membrane-localized enzymes are coloured dark green in the image. First, dihydroxyacetone phosphate (or glycerone phosphate) from glycolysis is used by the cytosolic enzyme glycerol-3-phosphate dehydrogenase [NAD(+)] to synthesize sn-glycerol 3-phosphate. Second, the mitochondrial outer membrane enzyme glycerol-3-phosphate acyltransferase esterifies an acyl-group to the sn-1 position of sn-glycerol 3-phosphate to form 1-acyl-sn-glycerol 3-phosphate (lysophosphatidic acid or LPA). Third, the enzyme 1-acyl-sn-glycerol-3-phosphate acyltransferase converts LPA into phosphatidic acid (PA or 1,2-diacyl-sn-glycerol 3-phosphate) by esterifying an acyl-group to the sn-2 position of the glycerol backbone. PA is then transferred to the inner mitochondrial membrane to continue cardiolipin synthesis. Fourth, magnesium-dependent phosphatidate cytidylyltransferase catalyzes the conversion of PA into CDP-diacylglycerol. Fifth, CDP-diacylglycerol--glycerol-3-phosphate 3-phosphatidyltransferase synthesizes phosphatidylglycerophosphate (PGP). Sixth, phosphatidylglycerophosphatase and protein-tyrosine phosphatase dephosphorylates PGP to form phosphatidylglycerol (PG). Last, cardiolipin synthase catalyzes the synthesis of cardiolipin by transferring a phosphatidyl group from a second CDP-diacylglycerol to PG. It requires a divalent metal cation cofactor.

Reactions among these elements:
1. Dihydroxyacetone phosphate + NADH => Glycerol 3-phosphate + NAD; enzyme: Glycerol-3-phosphate dehydrogenase [NAD(+)], cytoplasmic (Gpd1)
2. Isotetradecanoyl-CoA + Glycerol 3-phosphate => Coenzyme A + LysoPA(i-14:0/0:0); enzyme: Glycerol-3-phosphate acyltransferase

Proteins:
Glycerol-3-phosphate dehydrogenase [NAD(+)], cytoplasmic (Gpd1, P13707); Glycerol-3-phosphate dehydrogenase [NAD(+)], cytoplasmic (Gpd1, Q5DTS5); 1-Acyl-sn-glycerol-3-phosphate acyltransferase epsilon (Agpat5, Q9D1E8); 1-acyl-sn-glycerol-3-phosphate acyltransferase epsilon (Agpat5, Q8CGN6); Phosphatidate cytidylyltransferase 2 (Cds2, Q99L43); Phosphatidate cytidylyltransferase 2 (Cds2, Q6NSU1); CDP-diacylglycerol--glycerol-3-phosphate 3-phosphatidyltransferase, mitochondrial (Pgs1, Q8BHF7); CDP-diacylglycerol--glycerol-3-phosphate 3-phosphatidyltransferase, mitochondrial (Pgs1, Q8R4R7); Phosphatidylglycerophosphatase and protein-tyrosine phosphatase 1 (Ptpmt1, Q66GT5); Phosphatidylglycerophosphatase and protein-tyrosine phosphatase 1 (Ptpmt1, Q9D622); Glycerol-3-phosphate acyltransferase; Cardiolipin synthase

Genes in the diagram:
Gpam, Crls1

Metabolites:
Coenzyme A; Cytidine monophosphate; Cytidine triphosphate; Dihydroxyacetone phosphate; Glycerol 3-phosphate; Heptadecanoyl-CoA; Hydrogen Ion; Isotetradecanoyl-CoA; LysoPA(i-14:0/0:0); NAD; NADH; PG(16:0/16:0); Phosphate; Pyrophosphate; Water

References:
PMID 3027100, PMID 3755721, PMID 3015943, PMID 1721057, PMID 16682971, PMID 16141072